A KEGG organism pathway
Organism: Amycolatopsis acidiphila (Prokaryotes > Bacteria > Actinomycetota > Amycolatopsis) (part 2 of 10)
The steps and any description are KEGG's general ones. This genome's genes are matched to them by orthology.

Reaction sequence 8:
6. D-erythro-1-(Imidazol-4-yl)glycerol 3-phosphate <=> 3-(Imidazol-4-yl)-2-oxopropyl phosphate. D-erythro-1-(Imidazol-4-yl)glycerol 3-phosphate <=> 3-(Imidazol-4-yl)-2-oxopropyl phosphate + H2O (R03457, EC 4.2.1.19). Catalysed by imidazoleglycerol-phosphate dehydratase: hisB (LWP59_30540).
7. 3-(Imidazol-4-yl)-2-oxopropyl phosphate <=> L-Histidinol phosphate. L-Histidinol phosphate + 2-Oxoglutarate <=> 3-(Imidazol-4-yl)-2-oxopropyl phosphate + L-Glutamate (R03243, EC 2.6.1.9). Catalysed by histidinol-phosphate aminotransferase: hisC (LWP59_01170), LWP59_30545, cobC (LWP59_31805), hisC (LWP59_35015).
8. L-Histidinol phosphate <=> L-Histidinol. L-Histidinol phosphate + H2O <=> L-Histidinol + Orthophosphate (R03013, EC 3.1.3.15). Catalysed by histidinol-phosphatase: hisN (LWP59_04315).
9. L-Histidinol <=> L-Histidinal. L-Histidinol + NAD+ <=> L-Histidinal + NADH + H+ (R03012, EC 1.1.1.23). Catalysed by histidinol dehydrogenase: hisD (LWP59_30550).
10. L-Histidinal <=> L-Histidine. L-Histidinal + H2O + NAD+ <=> L-Histidine + NADH + H+ (R01163, EC 1.1.1.23). Catalysed by histidinol dehydrogenase: hisD.

Reaction sequence 9:
1. L-Aspartate <=> 4-Phospho-L-aspartate. ATP + L-Aspartate <=> ADP + 4-Phospho-L-aspartate (R00480, EC 2.7.2.4). Catalysed by aspartate kinase: LWP59_36780.
2. 4-Phospho-L-aspartate <=> L-Aspartate 4-semialdehyde. L-Aspartate 4-semialdehyde + Orthophosphate + NADP+ <=> 4-Phospho-L-aspartate + NADPH + H+ (R02291, EC 1.2.1.11). Catalysed by aspartate-semialdehyde dehydrogenase: LWP59_36775.
3. L-Aspartate 4-semialdehyde <=> (2S,4S)-4-Hydroxy-2,3,4,5-tetrahydrodipicolinate. L-Aspartate 4-semialdehyde + Pyruvate <=> (2S,4S)-4-Hydroxy-2,3,4,5-tetrahydrodipicolinate + H2O (R10147, EC 4.3.3.7). Catalysed by 4-hydroxy-tetrahydrodipicolinate synthase: dapA (LWP59_11060), LWP59_13205, dapA (LWP59_16880), LWP59_21890.
4. (2S,4S)-4-Hydroxy-2,3,4,5-tetrahydrodipicolinate <=> 2,3,4,5-Tetrahydrodipicolinate. 2,3,4,5-Tetrahydrodipicolinate + NAD+ + H2O <=> (2S,4S)-4-Hydroxy-2,3,4,5-tetrahydrodipicolinate + NADH + H+ (R04198, EC 1.17.1.8). Catalysed by 4-hydroxy-tetrahydrodipicolinate reductase: dapB (LWP59_10985). Alternatively: 2,3,4,5-Tetrahydrodipicolinate + NADP+ + H2O <=> (2S,4S)-4-Hydroxy-2,3,4,5-tetrahydrodipicolinate + NADPH + H+ (R04199, EC 1.17.1.8). Catalysed by 4-hydroxy-tetrahydrodipicolinate reductase: dapB.
5. 2,3,4,5-Tetrahydrodipicolinate <=> N-Succinyl-2-L-amino-6-oxoheptanedioate. Succinyl-CoA + 2,3,4,5-Tetrahydrodipicolinate + H2O <=> CoA + N-Succinyl-2-L-amino-6-oxoheptanedioate (R04365, EC 2.3.1.117). Catalysed by 2,3,4,5-tetrahydropyridine-2,6-dicarboxylate N-succinyltransferase: dapD (LWP59_04505).
6. N-Succinyl-2-L-amino-6-oxoheptanedioate <=> N-Succinyl-LL-2,6-diaminoheptanedioate. N-Succinyl-LL-2,6-diaminoheptanedioate + 2-Oxoglutarate <=> N-Succinyl-2-L-amino-6-oxoheptanedioate + L-Glutamate (R04475, EC 2.6.1.17). Catalysed by acetylornithine/N-succinyldiaminopimelate aminotransferase: LWP59_11940; N-succinyldiaminopimelate aminotransferase: LWP59_01830.
7. N-Succinyl-LL-2,6-diaminoheptanedioate <=> LL-2,6-Diaminoheptanedioate. N-Succinyl-LL-2,6-diaminoheptanedioate + H2O <=> Succinate + LL-2,6-Diaminoheptanedioate (R02734, EC 3.5.1.18). Catalysed by succinyl-diaminopimelate desuccinylase: dapE (LWP59_04515), LWP59_28945.
8. LL-2,6-Diaminoheptanedioate <=> meso-2,6-Diaminoheptanedioate (R02735, EC 5.1.1.7). Catalysed by diaminopimelate epimerase: dapF (LWP59_29990).
9. meso-2,6-Diaminoheptanedioate <=> L-Lysine. meso-2,6-Diaminoheptanedioate <=> L-Lysine + CO2 (R00451, EC 4.1.1.20). Catalysed by diaminopimelate decarboxylase: lysA (LWP59_06535), LWP59_31715, lysA (LWP59_35020).

Reaction sequence 10:
1. Cob(II)yrinate a,c diamide <=> Adenosyl cobyrinate a,c diamide. 2 ATP + 2 Cob(II)yrinate a,c diamide + [Reduced NADPH---hemoprotein reductase] <=> 2 Triphosphate + 2 Adenosyl cobyrinate a,c diamide + [Oxidized NADPH---hemoprotein reductase] (R12184, EC 2.5.1.17). Catalysed by cob(I)alamin adenosyltransferase: LWP59_06650, LWP59_23685; cob(I)alamin adenosyltransferase: cobO (LWP59_31815).
2. Adenosyl cobyrinate a,c diamide <=> Adenosyl cobyrinate hexaamide. Adenosyl cobyrinate a,c diamide + 4 L-Glutamine + 4 ATP + 4 H2O <=> Adenosyl cobyrinate hexaamide + 4 L-Glutamate + 4 Orthophosphate + 4 ADP (R05225, EC 6.3.5.10). Catalysed by adenosylcobyric acid synthase: LWP59_31765.
3. Adenosyl cobyrinate hexaamide <=> Adenosyl cobinamide. ATP + Adenosyl cobyrinate hexaamide + (R)-1-Aminopropan-2-ol <=> ADP + Orthophosphate + Adenosyl cobinamide (R07302, EC 6.3.1.10). Catalysed by adenosylcobinamide-phosphate synthase: LWP59_05040, LWP59_31770.
4. Adenosyl cobinamide <=> Adenosyl cobinamide phosphate. Adenosyl cobinamide + ATP <=> Adenosyl cobinamide phosphate + ADP (R05221, EC 2.7.1.156). Catalysed by adenosylcobinamide kinase / adenosylcobinamide-phosphate guanylyltransferase: cobU (LWP59_31775). Alternatively: Adenosyl cobinamide + GTP <=> Adenosyl cobinamide phosphate + GDP (R06558, EC 2.7.1.156). Catalysed by adenosylcobinamide kinase / adenosylcobinamide-phosphate guanylyltransferase: cobU.
* Alternative to steps 3-4: Adenosyl cobyrinate hexaamide <=> Adenosyl cobinamide phosphate. Adenosyl cobyrinate hexaamide + D-1-Aminopropan-2-ol O-phosphate + ATP <=> Adenosyl cobinamide phosphate + ADP + Orthophosphate (R06529, EC 6.3.1.10). Catalysed by adenosylcobinamide-phosphate synthase: LWP59_05040, LWP59_31770.
5. Adenosyl cobinamide phosphate <=> Adenosine-GDP-cobinamide. Adenosyl cobinamide phosphate + GTP <=> Adenosine-GDP-cobinamide + Diphosphate (R05222, EC 2.7.7.62). Catalysed by adenosylcobinamide kinase / adenosylcobinamide-phosphate guanylyltransferase: cobU.
6. New starting compound: Dimethylbenzimidazole <=> N1-(5-Phospho-alpha-D-ribosyl)-5,6-dimethylbenzimidazole. Nicotinate D-ribonucleotide + Dimethylbenzimidazole <=> Nicotinate + N1-(5-Phospho-alpha-D-ribosyl)-5,6-dimethylbenzimidazole + H+ (R04148, EC 2.4.2.21). Catalysed by nicotinate-nucleotide--dimethylbenzimidazole phosphoribosyltransferase: cobT (LWP59_30785), cobT (LWP59_31780).
7. N1-(5-Phospho-alpha-D-ribosyl)-5,6-dimethylbenzimidazole <=> alpha-Ribazole. N1-(5-Phospho-alpha-D-ribosyl)-5,6-dimethylbenzimidazole + H2O <=> alpha-Ribazole + Orthophosphate (R04594, EC 3.1.3.73). Catalysed by ribonuclease H / adenosylcobalamin/alpha-ribazole phosphatase: LWP59_05070.
8. Adenosine-GDP-cobinamide + alpha-Ribazole <=> Cobamide coenzyme. Cobamide coenzyme + GMP <=> Adenosine-GDP-cobinamide + alpha-Ribazole (R05223, EC 2.7.8.26). Catalysed by adenosylcobinamide-GDP ribazoletransferase: LWP59_31785.

Reaction sequence 11:
1. Oxaloacetate <=> Phosphoenolpyruvate. GTP + Oxaloacetate <=> GDP + Phosphoenolpyruvate + CO2 (R00431, EC 4.1.1.32). Catalysed by phosphoenolpyruvate carboxykinase (GTP): LWP59_38640, LWP59_39875. Alternatively: ITP + Oxaloacetate <=> IDP + Phosphoenolpyruvate + CO2 (R00726, EC 4.1.1.32). Catalysed by phosphoenolpyruvate carboxykinase (GTP): LWP59_38640, LWP59_39875.
2. Phosphoenolpyruvate <=> 2-Phospho-D-glycerate. Reaction R00658 (eno), as in step 9 of reaction sequence 6.
3. 2-Phospho-D-glycerate <=> 3-Phospho-D-glycerate. Reaction R01518 (LWP59_02010, LWP59_23340), as in step 8 of reaction sequence 6.
4. 3-Phospho-D-glycerate <=> 3-Phospho-D-glyceroyl phosphate. Reaction R01512 (LWP59_21140), as in step 7 of reaction sequence 6.
5. 3-Phospho-D-glyceroyl phosphate <=> D-Glyceraldehyde 3-phosphate. Reaction R01061 (gap), as in step 6 of reaction sequence 6.
6. D-Glyceraldehyde 3-phosphate <=> Glycerone phosphate. Reaction R01015 (tpiA), as in step 5 of reaction sequence 6.
7. Glycerone phosphate + D-Glyceraldehyde 3-phosphate <=> D-Fructose 1,6-bisphosphate. Reaction R01068 (LWP59_24720, LWP59_26880, fbaA), as in step 4 of reaction sequence 6.
8. D-Fructose 1,6-bisphosphate <=> D-Fructose 6-phosphate. D-Fructose 1,6-bisphosphate + H2O <=> D-Fructose 6-phosphate + Orthophosphate (R00762, EC 3.1.3.11). Catalysed by fructose-1,6-bisphosphatase II: glpX (LWP59_33515).

Reaction sequence 12:
1. D-Glyceraldehyde 3-phosphate + Pyruvate <=> 1-Deoxy-D-xylulose 5-phosphate. Pyruvate + D-Glyceraldehyde 3-phosphate <=> 1-Deoxy-D-xylulose 5-phosphate + CO2 (R05636, EC 2.2.1.7). Catalysed by 1-deoxy-D-xylulose-5-phosphate synthase: dxs (LWP59_28790).
2. 1-Deoxy-D-xylulose 5-phosphate <=> 2-C-Methyl-D-erythritol 4-phosphate. 2-C-Methyl-D-erythritol 4-phosphate + NADP+ <=> 1-Deoxy-D-xylulose 5-phosphate + NADPH + H+ (R05688, EC 1.1.1.267). Catalysed by 1-deoxy-D-xylulose-5-phosphate reductoisomerase: dxr (LWP59_08320).
3. 2-C-Methyl-D-erythritol 4-phosphate <=> 4-(Cytidine 5'-diphospho)-2-C-methyl-D-erythritol. 2-C-Methyl-D-erythritol 4-phosphate + CTP <=> 4-(Cytidine 5'-diphospho)-2-C-methyl-D-erythritol + Diphosphate (R05633, EC 2.7.7.60). Catalysed by 2-C-methyl-D-erythritol 4-phosphate cytidylyltransferase: LWP59_30780, LWP59_36115.
4. 4-(Cytidine 5'-diphospho)-2-C-methyl-D-erythritol <=> 2-Phospho-4-(cytidine 5'-diphospho)-2-C-methyl-D-erythritol. 4-(Cytidine 5'-diphospho)-2-C-methyl-D-erythritol + ATP <=> 2-Phospho-4-(cytidine 5'-diphospho)-2-C-methyl-D-erythritol + ADP (R05634, EC 2.7.1.148). Catalysed by 4-diphosphocytidyl-2-C-methyl-D-erythritol kinase: LWP59_34170.
5. 2-Phospho-4-(cytidine 5'-diphospho)-2-C-methyl-D-erythritol <=> 2-C-Methyl-D-erythritol 2,4-cyclodiphosphate. 2-Phospho-4-(cytidine 5'-diphospho)-2-C-methyl-D-erythritol <=> 2-C-Methyl-D-erythritol 2,4-cyclodiphosphate + CMP (R05637, EC 4.6.1.12). Catalysed by 2-C-methyl-D-erythritol 2,4-cyclodiphosphate synthase: ispF (LWP59_36120).
6. 2-C-Methyl-D-erythritol 2,4-cyclodiphosphate <=> 1-Hydroxy-2-methyl-2-butenyl 4-diphosphate. 2-C-Methyl-D-erythritol 2,4-cyclodiphosphate + 2 Reduced ferredoxin <=> 1-Hydroxy-2-methyl-2-butenyl 4-diphosphate + H2O + 2 Oxidized ferredoxin (R08689, EC 1.17.7.1). Catalysed by (E)-4-hydroxy-3-methylbut-2-enyl-diphosphate synthase: ispG (LWP59_08330), ispG (LWP59_11555). Alternatively: 1-Hydroxy-2-methyl-2-butenyl 4-diphosphate + H2O + Oxidized flavodoxin <=> 2-C-Methyl-D-erythritol 2,4-cyclodiphosphate + Reduced flavodoxin (R10859, EC 1.17.7.3). Catalysed by (E)-4-hydroxy-3-methylbut-2-enyl-diphosphate synthase: ispG.
7. 1-Hydroxy-2-methyl-2-butenyl 4-diphosphate <=> Isopentenyl diphosphate. 1-Hydroxy-2-methyl-2-butenyl 4-diphosphate + 2 Reduced ferredoxin + 2 H+ <=> Isopentenyl diphosphate + 2 Oxidized ferredoxin + H2O (R05884, EC 1.17.7.4). Catalysed by 4-hydroxy-3-methylbut-2-en-1-yl diphosphate reductase: ispH (LWP59_21020), LWP59_33485.
8. Isopentenyl diphosphate <=> Dimethylallyl diphosphate (R01123, EC 5.3.3.2). Catalysed by isopentenyl-diphosphate Delta-isomerase: idi (LWP59_22590).

Reaction sequence 13:
1. L-Glutamyl-tRNA(Glu) <=> (S)-4-Amino-5-oxopentanoate. L-Glutamyl-tRNA(Glu) + NADPH + H+ <=> (S)-4-Amino-5-oxopentanoate + tRNA(Glu) + NADP+ (R04109, EC 1.2.1.70). Catalysed by glutamyl-tRNA reductase: LWP59_02125.
2. (S)-4-Amino-5-oxopentanoate <=> 5-Aminolevulinate. 5-Aminolevulinate <=> (S)-4-Amino-5-oxopentanoate (R02272, EC 5.4.3.8). Catalysed by glutamate-1-semialdehyde 2,1-aminomutase: LWP59_01665, hemL (LWP59_02160), LWP59_02470.
3. 5-Aminolevulinate <=> Porphobilinogen. 2 5-Aminolevulinate <=> Porphobilinogen + 2 H2O (R00036, EC 4.2.1.24). Catalysed by porphobilinogen synthase: hemB (LWP59_02140).
4. Porphobilinogen <=> Hydroxymethylbilane. 4 Porphobilinogen + H2O <=> Hydroxymethylbilane + 4 Ammonia (R00084, EC 2.5.1.61). Catalysed by hydroxymethylbilane synthase: hemC (LWP59_02130).
5. Hydroxymethylbilane <=> Uroporphyrinogen III. Hydroxymethylbilane <=> Uroporphyrinogen III + H2O (R03165, EC 4.2.1.75). Catalysed by uroporphyrinogen-III synthase: LWP59_04855, LWP59_04900; uroporphyrinogen III methyltransferase / synthase: LWP59_02135.
6. Uroporphyrinogen III <=> Coproporphyrinogen III. Uroporphyrinogen III <=> Coproporphyrinogen III + 4 CO2 (R03197, EC 4.1.1.37). Catalysed by uroporphyrinogen decarboxylase: hemE (LWP59_28640).
7. Coproporphyrinogen III <=> Coproporphyrin III. Coproporphyrinogen III + 3 Oxygen <=> Coproporphyrin III + 3 Hydrogen peroxide (R04178, EC 1.3.3.15). Catalysed by protoporphyrinogen/coproporphyrinogen III oxidase: hemG (LWP59_28635).
8. Coproporphyrin III <=> Fe-coproporphyrin III. Fe-coproporphyrin III + 2 H+ <=> Coproporphyrin III + Fe2+ (R11329, EC 4.99.1.9). Catalysed by protoporphyrin/coproporphyrin ferrochelatase: LWP59_15095.
9. Fe-coproporphyrin III <=> Heme. Fe-coproporphyrin III + 2 Hydrogen peroxide <=> Heme + 2 CO2 + 4 H2O (R11522, EC 1.3.98.5). Catalysed by hydrogen peroxide-dependent heme synthase: LWP59_28630.

Reaction sequence 14:
1. ADP <=> dADP. dADP + Thioredoxin disulfide + H2O <=> Thioredoxin + ADP (R02017, EC 1.17.4.1). Catalysed by ribonucleoside-diphosphate reductase alpha chain: LWP59_20860, LWP59_29950; ribonucleoside-diphosphate reductase beta chain: LWP59_20865, LWP59_25655, LWP59_27170, LWP59_35550, LWP59_38550.
2. dADP <=> dATP. ATP + dADP <=> ADP + dATP (R01137, EC 2.7.4.6). Catalysed by nucleoside-diphosphate kinase: ndk (LWP59_09135).
3. New starting compound: GDP <=> dGDP. dGDP + Thioredoxin disulfide + H2O <=> GDP + Thioredoxin (R02019, EC 1.17.4.1). Catalysed by ribonucleoside-diphosphate reductase alpha chain: LWP59_20860, LWP59_29950; ribonucleoside-diphosphate reductase beta chain: LWP59_20865, LWP59_25655, LWP59_27170, LWP59_35550, LWP59_38550.
4. dGDP <=> dGTP. ATP + dGDP <=> ADP + dGTP (R01857, EC 2.7.4.6). Catalysed by nucleoside-diphosphate kinase: ndk.
5. New starting compound: CDP <=> dCDP. dCDP + Thioredoxin disulfide + H2O <=> Thioredoxin + CDP (R02024, EC 1.17.4.1). Catalysed by ribonucleoside-diphosphate reductase alpha chain: LWP59_20860, LWP59_29950; ribonucleoside-diphosphate reductase beta chain: LWP59_20865, LWP59_25655, LWP59_27170, LWP59_35550, LWP59_38550.
6. dCDP <=> dCTP. ATP + dCDP <=> ADP + dCTP (R02326, EC 2.7.4.6). Catalysed by nucleoside-diphosphate kinase: ndk.
7. New starting compound: UDP <=> dUDP. dUDP + Thioredoxin disulfide + H2O <=> Thioredoxin + UDP (R02018, EC 1.17.4.1). Catalysed by ribonucleoside-diphosphate reductase alpha chain: LWP59_20860, LWP59_29950; ribonucleoside-diphosphate reductase beta chain: LWP59_20865, LWP59_25655, LWP59_27170, LWP59_35550, LWP59_38550.
8. dUDP <=> dUTP. ATP + dUDP <=> ADP + dUTP (R02331, EC 2.7.4.6). Catalysed by nucleoside-diphosphate kinase: ndk.

Reaction sequence 15:
1. L-Glutamyl-tRNA(Glu) <=> (S)-4-Amino-5-oxopentanoate. Reaction R04109 (LWP59_02125), as in step 1 of reaction sequence 13.
2. (S)-4-Amino-5-oxopentanoate <=> 5-Aminolevulinate. Reaction R02272 (LWP59_01665, hemL, LWP59_02470), as in step 2 of reaction sequence 13.
3. 5-Aminolevulinate <=> Porphobilinogen. Reaction R00036 (hemB), as in step 3 of reaction sequence 13.
4. Porphobilinogen <=> Hydroxymethylbilane. Reaction R00084 (hemC), as in step 4 of reaction sequence 13.
5. Hydroxymethylbilane <=> Uroporphyrinogen III. Reaction R03165 (LWP59_04855, LWP59_04900, LWP59_02135), as in step 5 of reaction sequence 13.
6. Uroporphyrinogen III <=> Precorrin 2. 2 S-Adenosyl-L-methionine + Uroporphyrinogen III <=> 2 S-Adenosyl-L-homocysteine + Precorrin 2 (R03194, EC 2.1.1.107). Catalysed by uroporphyrin-III C-methyltransferase / precorrin-2 dehydrogenase / sirohydrochlorin ferrochelatase: cobA (LWP59_14875); uroporphyrinogen III methyltransferase / synthase: LWP59_02135.
7. Precorrin 2 <=> Sirohydrochlorin. Precorrin 2 + NAD+ <=> Sirohydrochlorin + NADH + H+ (R03947, EC 1.3.1.76). Catalysed by uroporphyrin-III C-methyltransferase / precorrin-2 dehydrogenase / sirohydrochlorin ferrochelatase: cobA.
8. Sirohydrochlorin <=> Siroheme. Siroheme + 2 H+ <=> Fe2+ + Sirohydrochlorin (R02864, EC 4.99.1.4). Catalysed by uroporphyrin-III C-methyltransferase / precorrin-2 dehydrogenase / sirohydrochlorin ferrochelatase: cobA.

Reaction sequence 16 (genes listed for only part of it):
1. Acetyl-CoA + Oxaloacetate <=> Citrate. Reaction R00351 (LWP59_22360, LWP59_32855, LWP59_35320, LWP59_35425), as in step 1 of reaction sequence 2.
2. Citrate <=> cis-Aconitate. Reaction R01325 (acnA), as in step 2 of reaction sequence 2.
3. cis-Aconitate <=> Isocitrate. Reaction R01900 (acnA), as in step 2 of reaction sequence 2.
4. Isocitrate <=> Glyoxylate. Isocitrate <=> Succinate + Glyoxylate (R00479, EC 4.1.3.1). Catalysed by isocitrate/methylisocitrate lyase: aceA (LWP59_07105).
5. Acetyl-CoA + Glyoxylate <=> (S)-Malate. (S)-Malate + CoA <=> Acetyl-CoA + H2O + Glyoxylate (R00472, EC 2.3.3.9). Catalysed by malate synthase: aceB (LWP59_07110), aceB (LWP59_08005). Alternatively: L-Malyl-CoA <=> Acetyl-CoA + Glyoxylate (R00473, EC 4.1.3.24). Catalysed by malyl-CoA/(S)-citramalyl-CoA lyase: LWP59_00255. Then: L-Malyl-CoA + H2O <=> (S)-Malate + CoA (R10612). No gene is listed for this reaction.
6. (S)-Malate <=> Oxaloacetate. Reaction R00342 (LWP59_15725), as in step 10 of reaction sequence 2.

Reaction sequence 17 (genes listed for only part of it):
1. trans-Cinnamate <=> cis-3-(3-Carboxyethenyl)-3,5-cyclohexadiene-1,2-diol. trans-Cinnamate + Oxygen + NADH + H+ <=> cis-3-(3-Carboxyethenyl)-3,5-cyclohexadiene-1,2-diol + NAD+ (R06783, EC 1.14.12.19). Catalysed by 3-phenylpropionate/trans-cinnamate dioxygenase ferredoxin reductase component: LWP59_23330, LWP59_25395, LWP59_25410, LWP59_25950, LWP59_26500, LWP59_30990, LWP59_31395, LWP59_37960; 3-phenylpropionate/trans-cinnamate dioxygenase ferredoxin component: LWP59_30985.
2. cis-3-(3-Carboxyethenyl)-3,5-cyclohexadiene-1,2-diol <=> trans-2,3-Dihydroxycinnamate. Reaction R06785. No gene is listed for this step.
3. From the substrate of step 1: trans-Cinnamate <=> trans-3-Hydroxycinnamate. Reaction R06781. No gene is listed for this step.
4. trans-3-Hydroxycinnamate <=> trans-2,3-Dihydroxycinnamate. trans-3-Hydroxycinnamate + Oxygen + NADH + H+ <=> trans-2,3-Dihydroxycinnamate + H2O + NAD+ (R06787, EC 1.14.13.127). Catalysed by 3-(3-hydroxy-phenyl)propionate hydroxylase: LWP59_17055, LWP59_21590.
5. trans-2,3-Dihydroxycinnamate <=> 2-Hydroxy-6-ketononatrienedioate. trans-2,3-Dihydroxycinnamate + Oxygen <=> 2-Hydroxy-6-ketononatrienedioate (R06788, EC 1.13.11.16). Catalysed by 2,3-dihydroxyphenylpropionate 1,2-dioxygenase: LWP59_17050, LWP59_27085.
6. 2-Hydroxy-6-ketononatrienedioate <=> 2-Hydroxy-2,4-pentadienoate. 2-Hydroxy-6-ketononatrienedioate + H2O <=> 2-Hydroxy-2,4-pentadienoate + Fumarate (R06789, EC 3.7.1.14). Catalysed by 2-hydroxy-6-oxonona-2,4-dienedioate hydrolase: LWP59_27050.
7. 2-Hydroxy-2,4-pentadienoate <=> 4-Hydroxy-2-oxopentanoate. Reaction R02601 (LWP59_31670, LWP59_38125, LWP59_38165), as in step 5 of reaction sequence 7.
8. 4-Hydroxy-2-oxopentanoate <=> Acetaldehyde. Reaction R00750 (LWP59_08640, dmpG), as in step 6 of reaction sequence 7.
9. Acetaldehyde <=> Acetyl-CoA. Reaction R00228 (LWP59_14830, LWP59_38170), as in step 7 of reaction sequence 7.

Reaction sequence 18:
1. D-Fructose 6-phosphate <=> D-Glucosamine 6-phosphate. L-Glutamine + D-Fructose 6-phosphate <=> L-Glutamate + D-Glucosamine 6-phosphate (R00768, EC 2.6.1.16). Catalysed by glutamine---fructose-6-phosphate transaminase (isomerizing): glmS (LWP59_03365), LWP59_13720, LWP59_35905, glmS (LWP59_38910).
2. D-Glucosamine 6-phosphate <=> alpha-D-Glucosamine 1-phosphate. alpha-D-Glucosamine 1-phosphate <=> D-Glucosamine 6-phosphate (R02060, EC 5.4.2.10). Catalysed by phosphoglucosamine mutase: glmM (LWP59_03330).
3. alpha-D-Glucosamine 1-phosphate <=> N-Acetyl-alpha-D-glucosamine 1-phosphate. Acetyl-CoA + alpha-D-Glucosamine 1-phosphate <=> CoA + N-Acetyl-alpha-D-glucosamine 1-phosphate (R05332, EC 2.3.1.157). Catalysed by bifunctional UDP-N-acetylglucosamine pyrophosphorylase / glucosamine-1-phosphate N-acetyltransferase: glmU (LWP59_34125).
4. N-Acetyl-alpha-D-glucosamine 1-phosphate <=> UDP-N-acetyl-alpha-D-glucosamine. UTP + N-Acetyl-alpha-D-glucosamine 1-phosphate <=> Diphosphate + UDP-N-acetyl-alpha-D-glucosamine (R00416, EC 2.7.7.23). Catalysed by bifunctional UDP-N-acetylglucosamine pyrophosphorylase / glucosamine-1-phosphate N-acetyltransferase: glmU.
5. UDP-N-acetyl-alpha-D-glucosamine <=> UDP-N-acetyl-3-(1-carboxyvinyl)-D-glucosamine. Phosphoenolpyruvate + UDP-N-acetyl-alpha-D-glucosamine <=> UDP-N-acetyl-3-(1-carboxyvinyl)-D-glucosamine + Orthophosphate (R00660, EC 2.5.1.7). Catalysed by UDP-N-acetylglucosamine 1-carboxyvinyltransferase: murA (LWP59_06660).
6. UDP-N-acetyl-3-(1-carboxyvinyl)-D-glucosamine <=> UDP-N-acetylmuramate. UDP-N-acetylmuramate + NAD+ <=> UDP-N-acetyl-3-(1-carboxyvinyl)-D-glucosamine + NADH + H+ (R03191, EC 1.3.1.98). Catalysed by UDP-N-acetylmuramate dehydrogenase: LWP59_01985. Alternatively: UDP-N-acetylmuramate + NADP+ <=> UDP-N-acetyl-3-(1-carboxyvinyl)-D-glucosamine + NADPH + H+ (R03192, EC 1.3.1.98). Catalysed by UDP-N-acetylmuramate dehydrogenase: LWP59_01985.

Reaction sequence 19:
1. L-Aspartate <=> 4-Phospho-L-aspartate. Reaction R00480 (LWP59_36780), as in step 1 of reaction sequence 9.
2. 4-Phospho-L-aspartate <=> L-Aspartate 4-semialdehyde. Reaction R02291 (LWP59_36775), as in step 2 of reaction sequence 9.
3. L-Aspartate 4-semialdehyde <=> L-Homoserine. L-Homoserine + NAD+ <=> L-Aspartate 4-semialdehyde + NADH + H+ (R01773, EC 1.1.1.3). Catalysed by homoserine dehydrogenase: LWP59_06540. Alternatively: L-Homoserine + NADP+ <=> L-Aspartate 4-semialdehyde + NADPH + H+ (R01775, EC 1.1.1.3). Catalysed by homoserine dehydrogenase: LWP59_06540.
4. L-Homoserine <=> O-Phospho-L-homoserine. ATP + L-Homoserine <=> ADP + O-Phospho-L-homoserine (R01771, EC 2.7.1.39). Catalysed by homoserine kinase: thrB (LWP59_06550).
5. O-Phospho-L-homoserine <=> L-Threonine. O-Phospho-L-homoserine + H2O <=> L-Threonine + Orthophosphate (R01466, EC 4.2.3.1). Catalysed by threonine synthase: thrC (LWP59_06545), thrC (LWP59_09245), LWP59_19850.

Reaction sequence 20 (genes listed for only part of it):
1. Geranylgeranyl diphosphate <=> Prephytoene diphosphate. 2 Geranylgeranyl diphosphate <=> Diphosphate + Prephytoene diphosphate (R02065, EC 2.5.1.32). Catalysed by 15-cis-phytoene synthase: LWP59_15940, hpnD (LWP59_21040).
2. Prephytoene diphosphate <=> 15-cis-Phytoene. Prephytoene diphosphate <=> Diphosphate + 15-cis-Phytoene (R04218, EC 2.5.1.32). Catalysed by 15-cis-phytoene synthase: LWP59_15940, hpnD.
3. 15-cis-Phytoene <=> 15,9'-dicis-Phytofluene. Reaction R09653. No gene is listed for this step.
4. 15,9'-dicis-Phytofluene <=> 9,15,9'-tricis-zeta-Carotene. Reaction R09654. No gene is listed for this step.
5. 9,15,9'-tricis-zeta-Carotene <=> 9,9'-dicis-zeta-Carotene. Reaction R09655. No gene is listed for this step.
6. 9,9'-dicis-zeta-Carotene <=> 7,9,9'-tricis-Neurosporene. Reaction R09656. No gene is listed for this step.
7. 7,9,9'-tricis-Neurosporene <=> 7,9,7',9'-tetracis-Lycopene. Reaction R09658. No gene is listed for this step.
8. 7,9,7',9'-tetracis-Lycopene <=> Lycopene. Reaction R07512. No gene is listed for this step.
9. From the product of step 2: 15-cis-Phytoene <=> all-trans-Phytofluene. 15-cis-Phytoene + Acceptor <=> all-trans-Phytofluene + Reduced acceptor (R09692, EC 1.3.99.28, 1.3.99.29, 1.3.99.31). Catalysed by phytoene desaturase: crtI (LWP59_30290).
10. all-trans-Phytofluene <=> all-trans-zeta-Carotene. all-trans-Phytofluene + Acceptor <=> all-trans-zeta-Carotene + Reduced acceptor (R04787, EC 1.3.99.28, 1.3.99.29, 1.3.99.31). Catalysed by phytoene desaturase: crtI.
11. all-trans-zeta-Carotene <=> all-trans-Neurosporene. all-trans-zeta-Carotene + Reduced acceptor + Oxygen <=> all-trans-Neurosporene + 2 H2O + Acceptor (R04798, EC 1.3.99.26, 1.3.99.28, 1.3.99.31). Catalysed by phytoene desaturase: crtI.
12. all-trans-Neurosporene <=> Lycopene. all-trans-Neurosporene + Reduced acceptor + Oxygen <=> Lycopene + Acceptor + 2 H2O (R04800, EC 1.3.99.26, 1.3.99.31). Catalysed by phytoene desaturase: crtI.

Reaction sequence 21:
1. Xanthine <=> Urate. Xanthine + NAD+ + H2O <=> Urate + NADH + H+ (R02103, EC 1.17.1.4). Catalysed by xanthine dehydrogenase YagR molybdenum-binding subunit: LWP59_10190, LWP59_16810; xanthine dehydrogenase YagS FAD-binding subunit: LWP59_10195, LWP59_16815; xanthine dehydrogenase YagT iron-sulfur-binding subunit: LWP59_10200.
2. Urate <=> 5-Hydroxyisourate. Urate + Oxygen + H2O <=> 5-Hydroxyisourate + Hydrogen peroxide (R02106, EC 1.7.3.3). Catalysed by urate oxidase: pucL (LWP59_08070).
3. 5-Hydroxyisourate <=> 5-Hydroxy-2-oxo-4-ureido-2,5-dihydro-1H-imidazole-5-carboxylate. 5-Hydroxyisourate + H2O <=> 5-Hydroxy-2-oxo-4-ureido-2,5-dihydro-1H-imidazole-5-carboxylate (R06601, EC 3.5.2.17). Catalysed by 5-hydroxyisourate hydrolase: uraH (LWP59_08075).
4. 5-Hydroxy-2-oxo-4-ureido-2,5-dihydro-1H-imidazole-5-carboxylate <=> (S)-Allantoin. 5-Hydroxy-2-oxo-4-ureido-2,5-dihydro-1H-imidazole-5-carboxylate <=> (S)-Allantoin + CO2 (R06604, EC 4.1.1.97). Catalysed by 2-oxo-4-hydroxy-4-carboxy-5-ureidoimidazoline decarboxylase: LWP59_08080.
5. (S)-Allantoin <=> Allantoate. (S)-Allantoin + H2O <=> Allantoate (R02425, EC 3.5.2.5). Catalysed by allantoinase: allB (LWP59_08105).
6. Allantoate <=> Urea. Allantoate + H2O <=> (S)-Ureidoglycolate + Urea (R02422, EC 3.5.3.4). Catalysed by allantoicase: alc (LWP59_08110).

Reaction sequence 22:
1. UDP <=> dUDP. Reaction R02018 (LWP59_20860, LWP59_29950, LWP59_20865, LWP59_25655, LWP59_27170, LWP59_35550, LWP59_38550), as in step 7 of reaction sequence 14.
2. dUDP <=> dUTP. Reaction R02331 (ndk), as in step 8 of reaction sequence 14.
3. dUTP <=> dUMP. dUTP + H2O <=> dUMP + Diphosphate (R02100, EC 3.6.1.23). Catalysed by dUTP diphosphatase: dut (LWP59_28850).
4. dUMP <=> dTMP. 5,10-Methylenetetrahydrofolate + dUMP + NADPH + H+ <=> Tetrahydrofolate + dTMP + NADP+ (R06613, EC 2.1.1.148). Catalysed by thymidylate synthase (FAD): thyX (LWP59_11040).
5. dTMP <=> dTDP. ATP + dTMP <=> ADP + dTDP (R02094, EC 2.7.4.9). Catalysed by dTMP kinase: LWP59_33245, LWP59_36425.
6. dTDP <=> dTTP. ATP + dTDP <=> ADP + dTTP (R02093, EC 2.7.4.6). Catalysed by nucleoside-diphosphate kinase: ndk.

Reaction sequence 23 (genes listed for only part of it):
1. AMP <=> IMP. Reaction R00181. No gene is listed for this step.
2. IMP <=> Inosine. IMP + H2O <=> Inosine + Orthophosphate (R01126, EC 3.1.3.5). Catalysed by 5'-nucleotidase: LWP59_39715; 5'-nucleotidase: LWP59_35580; 5'/3'-nucleotidase: LWP59_19740.
3. From the substrate of step 1: AMP <=> Adenosine. AMP + H2O <=> Adenosine + Orthophosphate (R00183, EC 3.1.3.5). Catalysed by 5'-nucleotidase: LWP59_39715; 5'-nucleotidase: LWP59_35580; 5'/3'-nucleotidase: LWP59_19740.
4. Adenosine <=> Inosine. Adenosine + H2O <=> Inosine + Ammonia (R01560, EC 3.5.4.4). Catalysed by adenosine deaminase: LWP59_03885; purine-nucleoside/S-methyl-5'-thioadenosine phosphorylase / adenosine deaminase: pgeF (LWP59_11290).
5. Inosine <=> Hypoxanthine. Inosine + Orthophosphate <=> Hypoxanthine + alpha-D-Ribose 1-phosphate (R01863, EC 2.4.2.1). Catalysed by purine-nucleoside phosphorylase: LWP59_04045; purine-nucleoside/S-methyl-5'-thioadenosine phosphorylase / adenosine deaminase: pgeF.
6. Hypoxanthine <=> Xanthine. Hypoxanthine + NAD+ + H2O <=> Xanthine + NADH + H+ (R01768, EC 1.17.1.4). Catalysed by xanthine dehydrogenase YagR molybdenum-binding subunit: LWP59_10190, LWP59_16810; xanthine dehydrogenase YagS FAD-binding subunit: LWP59_10195, LWP59_16815; xanthine dehydrogenase YagT iron-sulfur-binding subunit: LWP59_10200.
7. Xanthine <=> Urate. Reaction R02103 (LWP59_10190, LWP59_16810, LWP59_10195, LWP59_16815, LWP59_10200), as in step 1 of reaction sequence 21.

Reaction sequence 24:
1. Ammonia <=> L-Glutamine. ATP + L-Glutamate + Ammonia <=> ADP + Orthophosphate + L-Glutamine (R00253, EC 6.3.1.2). Catalysed by glutamine synthetase: LWP59_05225, glnA (LWP59_05260), LWP59_28500, LWP59_28895, LWP59_31445.
2. L-Glutamine <=> Carbamoyl phosphate. 2 ATP + L-Glutamine + HCO3- + H2O <=> 2 ADP + Orthophosphate + L-Glutamate + Carbamoyl phosphate (R00575, EC 6.3.5.5). Catalysed by carbamoyl-phosphate synthase large subunit: LWP59_01695, carB (LWP59_21325); carbamoyl-phosphate synthase small subunit: carA (LWP59_21330).
3. Carbamoyl phosphate <=> L-Citrulline. Carbamoyl phosphate + L-Ornithine <=> Orthophosphate + L-Citrulline (R01398, EC 2.1.3.3). Catalysed by ornithine carbamoyltransferase: argF (LWP59_11945).
4. L-Citrulline <=> N-(L-Arginino)succinate. ATP + L-Citrulline + L-Aspartate <=> AMP + Diphosphate + N-(L-Arginino)succinate (R01954, EC 6.3.4.5). Catalysed by argininosuccinate synthase: LWP59_11955.
5. N-(L-Arginino)succinate <=> L-Arginine. N-(L-Arginino)succinate <=> Fumarate + L-Arginine (R01086, EC 4.3.2.1). Catalysed by argininosuccinate lyase: argH (LWP59_11960).
6. L-Arginine <=> CO2 + Ammonia. L-Arginine + 2 H2O <=> L-Ornithine + CO2 + 2 Ammonia (R13308, EC 3.5.3.27). Catalysed by arginine dihydrolase: LWP59_02420, LWP59_10720.

Reaction sequence 25:
1. L-Glutamate <=> N-Acetyl-L-glutamate. Acetyl-CoA + L-Glutamate <=> CoA + N-Acetyl-L-glutamate (R00259, EC 2.3.1.1). Catalysed by amino-acid N-acetyltransferase: LWP59_11105; glutamate N-acetyltransferase / amino-acid N-acetyltransferase: argJ (LWP59_11930); N-acetylglutamate synthase: LWP59_04480.
2. N-Acetyl-L-glutamate <=> N-Acetyl-L-glutamate 5-phosphate. ATP + N-Acetyl-L-glutamate <=> ADP + N-Acetyl-L-glutamate 5-phosphate (R02649, EC 2.7.2.8). Catalysed by acetylglutamate kinase: argB (LWP59_11935).
3. N-Acetyl-L-glutamate 5-phosphate <=> N-Acetyl-L-glutamate 5-semialdehyde. N-Acetyl-L-glutamate 5-semialdehyde + Orthophosphate + NADP+ <=> N-Acetyl-L-glutamate 5-phosphate + NADPH + H+ (R03443, EC 1.2.1.38). Catalysed by N-acetyl-gamma-glutamyl-phosphate reductase: argC (LWP59_11925).
4. N-Acetyl-L-glutamate 5-semialdehyde <=> N-Acetylornithine. N-Acetylornithine + 2-Oxoglutarate <=> N-Acetyl-L-glutamate 5-semialdehyde + L-Glutamate (R02283, EC 2.6.1.11). Catalysed by acetylornithine/N-succinyldiaminopimelate aminotransferase: LWP59_11940.

This pathway is Metabolic pathways - Amycolatopsis acidiphila.
KEGG pathway aacd01100
